764299.3 (emmamglass/ProbioticsAndWomensHealth): Exchange and demand reactions
Organism: Streptococcus ictaluri 707-05
53 reactions.

Boundary reactions, extracellular, both ways: K+; Citrulline; Tetrathionate; L-Valine; Thyminose; L-Leucine; Folate; L-Histidine; Oxaloacetate; PAN; Nicotinamide; Fe2+; L-Cysteine; L-Proline; Deoxyadenosine; L-Tyrosine; L-Methionine; BIOT; Pyridoxol; Thiamin; Phosphate; Mg; L-Malate; Na+; Mn2+; L-Phenylalanine; Deoxycytidine; Ca2+; L-Tryptophan; Riboflavin; Nitrate; Trithionate; Co2+; Cl-; H2O; H+; Sulfite; methymenaquinol 7; Nitrite; Ubiquinol-8; L-Alanine; L-Arginine; L-Asparagine; L-Aspartate; L-Glutamine; L-Glutamate; Glycine; L-Isoleucine; L-Lysine; L-Serine; L-Threonine; D-Glucose.
Boundary reactions, cytosol, leaves the system: Biomass.